B_producta (DriesClose/Validation-PaRMMoSaHN): benzoyl-CoA degradation I (aerobic)
Organism: an organism or community that the file does not name
42 reactions and 5 genes.

1. Succinyl-CoA:acetyl-CoA C-acyltransferase, EC 2.3.1.9, 2.3.1.16
   CoA + 3-Oxoadipyl-CoA -> Acetyl-CoA + Succinyl-CoA  (cytosol)
   Genes: OCPOBL_18985

2. (S)-3-Hydroxybutanoyl-CoA:NAD+ oxidoreductase, EC 1.1.1.35
   NAD + (S)-3-Hydroxybutyryl-CoA <-> H+ + NADH + Acetoacetyl-CoA  (cytosol)
   Genes: OCPOBL_18975

3. 3-Hydroxypropionyl-CoA hydro-lyase, EC 4.2.1.116
   3-Hydroxypropanoyl-CoA <-> H2O + Acrylyl-CoA  (cytosol)
   Genes: OCPOBL_18980

4. 3-Hydroxyisopentyl-CoA hydro-lyase, EC 4.2.1.17
   3-Hydroxyisovaleryl-CoA <-> H2O + H+ + Dimethylacryloyl-CoA  (cytosol)
   Genes: OCPOBL_18980

5. (S)-3-Hydroxydodecanoyl-CoA hydro-lyase, EC 4.2.1.74
   (S)-3-Hydroxydodecanoyl-CoA <-> H2O + (2E)-Dodecenoyl-CoA  (cytosol)
   Genes: OCPOBL_18980

6. (2S,3S)-3-Hydroxy-2-methylbutanoyl-CoA hydro-liase, EC 4.2.1.17
   2-methyl-3-hydroxy-butyryl-CoA <-> H2O + Tiglyl-CoA  (cytosol)
   Genes: OCPOBL_18980

7. Enoyl-CoA-hydratase-1, EC 4.2.1.17
   H2O + H+ + Tiglyl-CoA <-> 3-Hydroxy-2-methyl-butyryl-CoA  (cytosol)
   Genes: OCPOBL_18980

8. (S)-3-Hydroxyisobutyryl-CoA hydro-lyase, EC 4.2.1.17
   H2O + Methacrylyl-CoA <-> (S)-3-Hydroxyisobutyryl-CoA  (cytosol)
   Genes: OCPOBL_18980

9. (S)-3-Hydroxyhexadecanoyl-CoA:NAD+ oxidoreductase, EC 1.1.1.35
   NAD + (S)-3-Hydroxyhexadecanoyl-CoA <-> H+ + NADH + 3-Oxopalmitoyl-CoA  (cytosol)
   Genes: OCPOBL_18975

10. (S)-3-Hydroxyhexadecanoyl-CoA hydro-lyase, EC 4.2.1.74
   (S)-3-Hydroxyhexadecanoyl-CoA <-> H2O + (2E)-Hexadecenoyl-CoA  (cytosol)
   Genes: OCPOBL_18980

11. (S)-3-Hydroxydodecanoyl-CoA:NAD+ oxidoreductase, EC 1.1.1.35
   NAD + (S)-3-Hydroxydodecanoyl-CoA <-> H+ + NADH + 3-Oxododecanoyl-CoA  (cytosol)
   Genes: OCPOBL_18975

12. (S)-Hydroxydecanoyl-CoA:NAD+ oxidoreductase, EC 1.1.1.35
   NAD + (S)-Hydroxydecanoyl-CoA <-> H+ + NADH + 3-Oxodecanoyl-CoA  (cytosol)
   Genes: OCPOBL_18975

13. (S)-Hydroxydecanoyl-CoA hydro-lyase, EC 4.2.1.74
   (S)-Hydroxydecanoyl-CoA <-> H2O + (2E)-Decenoyl-CoA  (cytosol)
   Genes: OCPOBL_18980

14. (S)-Hydroxyoctanoyl-CoA:NAD+ oxidoreductase, EC 1.1.1.35
   NAD + (S)-Hydroxyoctanoyl-CoA <-> H+ + NADH + 3-Oxooctanoyl-CoA  (cytosol)
   Genes: OCPOBL_18975

15. (S)-Hydroxyoctanoyl-CoA hydro-lyase, EC 4.2.1.74
   (S)-Hydroxyoctanoyl-CoA <-> H2O + (2E)-Octenoyl-CoA  (cytosol)
   Genes: OCPOBL_18980

16. (S)-Hydroxyhexanoyl-CoA:NAD+ oxidoreductase, EC 1.1.1.35
   NAD + (S)-Hydroxyhexanoyl-CoA <-> H+ + NADH + 3-Oxohexanoyl-CoA  (cytosol)
   Genes: OCPOBL_18975

17. (S)-Hydroxyhexanoyl-CoA hydro-lyase, EC 4.2.1.74
   (S)-Hydroxyhexanoyl-CoA <-> H2O + (2E)-Hexenoyl-CoA  (cytosol)
   Genes: OCPOBL_18980

18. 3alpha,7alpha,24-trihydroxy-5beta-cholestanoyl-CoA:NAD+ oxidoreductase, EC 1.1.1.35
   NAD + 3alpha,7alpha,24-Trihydroxy-5beta-cholestanoyl-CoA <-> H+ + NADH + 3alpha,7alpha-Dihydroxy-5beta-24-oxocholestanoyl-CoA  (cytosol)
   Genes: OCPOBL_18975

19. 3alpha,7alpha,12alpha,24-tetrahydroxy-5beta-cholestanoyl-CoA:NAD+ oxidoreductase, EC 1.1.1.35
   NAD + 3alpha,7alpha,12alpha,24-Tetrahydroxy-5beta-cholestanoyl-CoA <-> H+ + NADH + 3alpha,7alpha,12alpha-Trihydroxy-5beta-24-oxocholestanoyl-CoA  (cytosol)
   Genes: OCPOBL_18975

20. 3alpha,7alpha,12alpha,24-tetrahydroxy-5beta-cholestanoyl-CoA:NAD+ oxidoreductase, EC 1.1.1.35
   NAD + (24R,25R)-3alpha,7alpha,12alpha,24-Tetrahydroxy-5beta-cholestan-26- oyl-CoA <-> H+ + NADH + 3alpha,7alpha,12alpha-Trihydroxy-5beta-24-oxocholestanoyl-CoA  (cytosol)
   Genes: OCPOBL_18975

21. (3S)-3-Hydroxyacyl-CoA:NAD+ oxidoreductase, EC 1.1.1.35
   NAD + (Hydroxymethylphenyl)succinyl-CoA <-> H+ + NADH + Benzoylsuccinyl-CoA  (cytosol)
   Genes: OCPOBL_18975

22. cis-2-Methyl-5-isopropylhexa-2,5-dienoyl-CoA hydro-lyase, EC 4.2.1.17
   H2O + cis-2-Methyl-5-isopropylhexa-2,5-dienoyl-CoA <-> 3-Hydroxy-2,6-dimethyl-5-methylene-heptanoyl-CoA  (cytosol)
   Genes: OCPOBL_18980

23. trans-2-Methyl-5-isopropylhexa-2,5-dienoyl-CoA hydro-lyase, EC 4.2.1.17
   H2O + trans-2-Methyl-5-isopropylhexa-2,5-dienoyl-CoA <-> 3-Hydroxy-2,6-dimethyl-5-methylene-heptanoyl-CoA  (cytosol)
   Genes: OCPOBL_18980

24. (S)-3-hydroxyacyl-CoA:NAD+ oxidoreductase, EC 1.1.1.35
   H+ + NADH + 3-Oxoadipyl-CoA -> NAD + (3S)-3-Hydroxyadipyl-CoA  (cytosol)
   Genes: OCPOBL_18975

25. (3S)-3-hydroxyacyl-CoA hydro-lyase, EC 4.2.1.17
   H2O + 5-Carboxy-2-pentenoyl-CoA <-> H+ + (3S)-3-Hydroxyadipyl-CoA  (cytosol)
   Genes: OCPOBL_18980

26. (3S)-3-Hydroxyacyl-CoA:NAD+ oxidoreductase, EC 1.1.1.35
   NAD + (S)-3-Hydroxyacyl-CoA <-> H+ + NADH + 3-Oxoacyl-CoA  (cytosol)
   Genes: OCPOBL_18975

27. (3S)-3-Hydroxyacyl-CoA hydro-lyase, EC 4.2.1.74
   (S)-3-Hydroxyacyl-CoA <-> H2O + trans-2-Enoyl-CoA  (cytosol)
   Genes: OCPOBL_18980

28. (3R)-3-Hydroxyacyl-CoA hydro-lyase, EC 4.2.1.17
   (R)-3-Hydroxyacyl-CoA <-> H2O + cis-2,3-Dehydroacyl-CoA  (cytosol)
   Genes: OCPOBL_18980

29. (S)-3-Hydroxytetradecanoyl-CoA:NAD+ oxidoreductase, EC 1.1.1.35
   H+ + NADH + 3-Oxotetradecanoyl-CoA -> NAD + (S)-3-Hydroxytetradecanoyl-CoA  (cytosol)
   Genes: OCPOBL_18975

30. (S)-3-Hydroxytetradecanoyl-CoA hydro-lyase, EC 4.2.1.74
   (S)-3-Hydroxytetradecanoyl-CoA <-> H2O + (2E)-Tetradecenoyl-CoA  (cytosol)
   Genes: OCPOBL_18980

31. rxn07679, EC 4.2.1.74
   3-Hydroxy-OPC8-CoA <-> H2O + trans-2-Enoyl-OPC8-CoA  (cytosol)
   Genes: OCPOBL_18980

32. rxn07680, EC 1.1.1.35
   NAD + 3-Hydroxy-OPC8-CoA <-> H+ + NADH + 3-Oxo-OPC8-CoA  (cytosol)
   Genes: OCPOBL_18975

33. rxn07683, EC 4.2.1.74
   3-Hydroxy-OPC6-CoA <-> H2O + trans-2-Enoyl-OPC6-CoA  (cytosol)
   Genes: OCPOBL_18980

34. rxn07684, EC 1.1.1.35
   NAD + 3-Hydroxy-OPC6-CoA <-> H+ + NADH + 3-Oxo-OPC6-CoA  (cytosol)
   Genes: OCPOBL_18975

35. rxn07687, EC 4.2.1.74
   3-Hydroxy-OPC4-CoA <-> H2O + trans-2-Enoyl-OPC4-CoA  (cytosol)
   Genes: OCPOBL_18980

36. rxn07688, EC 1.1.1.35
   NAD + 3-Hydroxy-OPC4-CoA <-> H+ + NADH + 3-Oxo-OPC4-CoA  (cytosol)
   Genes: OCPOBL_18975

37. 3-hydroxy-5-methylhex-4-enoyl-CoA hydro-lyase, EC 4.2.1.17
   H2O + (2E)-5-Methylhexa-2,4-dienoyl-CoA <-> 3-Hydroxy-5-methylhex-4-enoyl-CoA  (cytosol)
   Genes: OCPOBL_18980

38. 3-hydroxy-5-methylhex-4-enoyl-CoA:NAD+ oxidoreductase, EC 1.1.1.35
   NAD + 3-Hydroxy-5-methylhex-4-enoyl-CoA <-> H+ + NADH + 5-Methyl-3-oxo-4-hexenoyl-CoA  (cytosol)
   Genes: OCPOBL_18975

39. 3-hydroxyacyl-CoA dehydratase (3-hydroxyoctadecanoyl-CoA), EC 4.2.1.17
   (S)-3-Hydroxyoctadecanoyl-CoA <-> H2O + (2E)-Octadecenoyl-CoA  (cytosol)
   Genes: OCPOBL_18980

40. 3-hydroxyacyl-CoA dehydrogenase (3-oxooctadecanoyl-CoA), EC 1.1.1.35
   NAD + (S)-3-Hydroxyoctadecanoyl-CoA -> H+ + NADH + 3-Oxostearoyl-CoA  (cytosol)
   Genes: OCPOBL_18975

41. Enoyl-CoA hydratase, EC 4.2.1.17
   H2O + H+ + Methacrylyl-CoA <-> 3-Hydroxyisobutyryl-CoA  (cytosol)
   Genes: OCPOBL_18980

42. 3-Hydroxy-2-methylpropanoate:NAD+ oxidoreductase, EC 1.1.1.35
   NAD + (2R)-3-hydroxy-2-methylpropanoate <-> H+ + NADH + (2S)-2-methyl-3-oxopropanoate  (cytosol)
   Genes: OCPOBL_06065 or OCPOBL_13295 or OCPOBL_18975

Genes: OCPOBL_18985, OCPOBL_18975, OCPOBL_18980, OCPOBL_06065, OCPOBL_13295